One subsystem of 1352.8996 (emmamglass/PATHGENN), a genome-scale metabolic model of Enterococcus faecium: 16 reactions and 37 genes.
The model file names no subsystems; reactions are grouped by the subsystem or pathway that their identifiers have in BiGG, VMH, KEGG or MetaCyc, so a group may be only a fragment of its pathway.
The model names genes by KEGG entries, such as bson:S101395_00369. These are probably homologs, not this organism's own genes.

1. R06212, EC 2.7.1.69
   Sucrose + Protein N-pros-phosphohistidine <=> 6-Phosphosucrose + Protein histidine  (cytosol)
   Genes: bson:S101395_00369 or efau:EFAU085_01864 or rum:CK1_30570 or cpat:CLPA_c29830 or lhw:BSQ49_00775 or ceu:A7L45_02215 or efc:EFAU004_00634

2. Beta-Fructofuranosidase, EC 3.2.1.26
   H2O + 6-Phosphosucrose <=> D-glucose-6-phosphate + D-Fructose  (cytosol)
   Genes: efc:EFAU004_01838 or efc:EFAU004_01829

3. Sucrose:Phosphate Alpha-D-Glucosyltransferase, EC 2.4.1.7
   Phosphate + Sucrose <=> D-Fructose + Glucose-1-phosphate  (cytosol)
   Genes: dori:FH5T_18340 or esg:EsVE80_17280

4. 1,4-alpha-D-Glucan:orthophosphate alpha-D-glucosyltransferase, EC 2.4.1.1
   Amylose + Glucose-1-phosphate <=> Starch + Phosphate  (cytosol)
   Genes: let:O77CONTIG1_04657

5. rxn11965, EC 2.7.1.69
   TRHL + Protein N-pros-phosphohistidine <=> Trehalose 6-phosphate + Protein histidine  (cytosol)
   Genes: efc:EFAU004_01836 or efc:EFAU004_01279 or efc:EFAU004_00179

6. Alpha,Alpha-Trehalose-6-Phosphate Phosphoglucohydrolase, EC 3.2.1.122
   H2O + Trehalose 6-phosphate <=> ALPHA-D-GLUCOSE + 6-O-phosphonato-alpha-D-glucopyranose  (cytosol)
   Genes: efc:EFAU004_01280 or efc:EFAU004_00447 or elp:P12B_c3817

7. Isomaltose 6-alpha-D-glucanohydrolase, EC 3.2.1.10
   Brachiose + H2O <=> beta-D-Glucose + ALPHA-D-GLUCOSE  (cytosol)
   Genes: cbe:Cbei_0735 or lmoa:LMOATCC19117_0265

8. Cellobiose Glucohydrolase, EC 3.2.1.21
   CELB + H2O <=> 2 beta-D-Glucose  (cytosol)
   Genes: now:GBF35_11770 or noa:BKM31_32915

9. R06088, EC 3.2.1.20, 3.2.1.26, 3.2.1.48
   H2O + Sucrose <=> ALPHA-D-GLUCOSE + FRUCTOSE  (cytosol)
   Genes: efc:EFAU004_01838 or efc:EFAU004_01829 or efau:EFAU085_01431

10. Maltose-6'-phosphate 6-phosphoglucohydrolase, EC 3.2.1.122
   H2O + maltose-6-phosphate <=> ALPHA-D-GLUCOSE + 6-O-phosphonato-alpha-D-glucopyranose  (cytosol)
   Genes: efc:EFAU004_01280 or elp:P12B_c3817

11. maltose glucohydrolase, EC 3.2.1.20
   H2O + Maltose <=> 2 ALPHA-D-GLUCOSE  (cytosol)
   Genes: efau:EFAU085_01431

12. Maltose:phosphate 1-beta-D-glucosyltransferase, EC 2.4.1.8
   beta-D-Glucose 1-phosphate + ALPHA-D-GLUCOSE => Phosphate + Maltose  (cytosol)
   Genes: efc:EFAU004_00408

13. Protein-N(pai)-phosphohistidine:sugar N(pai)-phosphotransferase, EC 2.7.1.69
   Maltose + Protein N-pros-phosphohistidine <=> maltose-6-phosphate + Protein histidine  (cytosol)
   Genes: efc:EFAU004_01836 or efc:EFAU004_00409 or efc:EFAU004_01279

14. Hexokinase, EC 2.7.1.1, 2.7.1.4
   FRUCTOSE + ATP <=> ADP + H+ + 6-O-phosphonato-beta-D-fructofuranose  (cytosol)
   Genes: efc:EFAU004_01835 or efu:HMPREF0351_10292 or efc:EFAU004_00683 or efc:EFAU004_02555

15. beta-D-Glucose 1-phosphate 1,6-phosphomutase, EC 5.4.2.6
   beta-D-Glucose 1-phosphate <=> beta-D-Glucose 6-phosphate  (cytosol)
   Genes: efc:EFAU004_01493 or efc:EFAU004_02820 or emu:EMQU_1651 or sig:N596_08195 or cbut:ATN24_19360 or efc:EFAU004_00618 or efc:EFAU004_00407 or csh:Closa_0870

16. D-Glucoside glucohydrolase, EC 3.2.1.21
   D-Glucoside + H2O <=> ROH + D-Glucose  (cytosol)
   Genes: now:GBF35_11770 or noa:BKM31_32915

Genes: bson:S101395_00369, efau:EFAU085_01864, rum:CK1_30570, cpat:CLPA_c29830, lhw:BSQ49_00775, ceu:A7L45_02215, efc:EFAU004_00634, efc:EFAU004_01836, efc:EFAU004_01279, efc:EFAU004_00179, efc:EFAU004_00409, efc:EFAU004_01493, efc:EFAU004_02820, emu:EMQU_1651, sig:N596_08195, cbut:ATN24_19360, efc:EFAU004_00618, efc:EFAU004_00407, csh:Closa_0870, efc:EFAU004_01835, efu:HMPREF0351_10292, efc:EFAU004_00683, efc:EFAU004_02555, dori:FH5T_18340, esg:EsVE80_17280, cbe:Cbei_0735, lmoa:LMOATCC19117_0265, let:O77CONTIG1_04657, efc:EFAU004_01838, efc:EFAU004_01829, efau:EFAU085_01431, now:GBF35_11770, noa:BKM31_32915, efc:EFAU004_01280, elp:P12B_c3817, efc:EFAU004_00447, efc:EFAU004_00408

Subsystem: Starch and sucrose metabolism